Path2Models BMID000000141214: Isoquinoline alkaloid biosynthesis
Organism: Amoebophilus asiaticus (strain 5a2)
2 reactions and 1 gene.
The model assigns no subsystems; reactions are grouped by the KEGG pathway of their KEGG reaction, so a group may be only a fragment of its pathway. Arrows are two-way because the pipeline did not curate directions.

- 2-oxoglutarate + L-tyrosine zwitterion ⇌ 3-(4-hydroxyphenyl)pyruvate + L-glutamate in the intracellular. L-tyrosine:2-oxoglutarate aminotransferase (EC 2.6.1.1, 2.6.1.5, 2.6.1.57, 2.6.1.9), encoded by Aasi_1427. KEGG R00734.
- H(+) + H2O + dioxygen + L-tyrosine zwitterion ⇌ H(+) + NH4(+) + 3-(4-hydroxyphenyl)pyruvate + hydrogen peroxide in the intracellular. L-Tyrosine:oxygen oxidoreductase (deaminating) (EC 1.4.3.2), encoded by Aasi_1427. KEGG R00729.